AGORA2 Staphylococcus aureus B53639, a genome-scale metabolic model of Staphylococcus aureus B53639: subsystems with one or two reactions

Polycyclic aromatic hydrocarbon degradation
1. Salicylate hydroxylase (EC 1.14.13.1)
   1-Hydroxy-2-naphthoate + 2 H+ + NADH + O2 => 1,2-Naphthalenediol + CO2 + H2O + NAD+  (cytosol)
   Genes: U1E_RS15195
2. salicylate,NADH:oxygen oxidoreductase (1-hydroxylating, decarboxylating), EC 1.14.13.1
   H+ + NADH + O2 + Salicylic acid, o-Hydroxybenzoic acid => Catechol + CO2 + H2O + NAD+  (cytosol)
   Genes: U1E_RS15195

Benzoate degradation
1. 4-oxalocrotonate tautomerase, EC 5.3.2.6
   2-Hydroxymuconate <=> 4-Oxalocrotonate  (cytosol)
   Genes: U1E_RS10365

Vitamin B6 metabolism
1. 4-Hydroxy-L-threonine synthase, EC 4.2.3.1
   H2O + O-Phospho-4-hydroxy-L-threonine => 4-Hydroxy-L-threonine + phosphate  (cytosol)
   Genes: U1E_RS10205
2. Pyridoxine biosynthesis glutamine amidotransferase, EC 2.4.2.-
   Glyceraldehyde 3-phosphate + L-glutamine + D-ribulose 5-phosphate(2-) => L-glutamate + 3 H2O + H+ + phosphate + Pyridoxal 5-phosphate  (cytosol)
   Genes: U1E_RS06320 or U1E_RS06315

Aminobenzoate degradation
1. 4-Nitrophenyl phosphate phosphohydrolase, EC 3.1.3.1, 3.1.3.2, 3.1.3.41
   4-nitrophenyl phosphate(2-) + H2O => H+ + phosphate + 4-Hydroxynitrobenzene, p-Nitrophenol  (cytosol)
   Genes: U1E_RS16775
2. Acylamide aminohydrolase, EC 3.5.1.4
   Benzamide + H2O => benzoate + Ammonium  (cytosol)
   Genes: U1E_RS13850

Methane metabolism
1. D-arabino-3-Hexulose 6-phosphate formaldehyde-lyase, EC 4.1.2.43
   formaldehyde + D-ribulose 5-phosphate(2-) <=> D-arabino-6-Phospho-hex-3-ulose  (cytosol)
   Genes: U1E_RS06565
2. 6-phospho-3-hexuloisomerase, EC 5.3.1.27
   D-arabino-6-Phospho-hex-3-ulose <=> D-Fructose 6-phosphate  (cytosol)
   Genes: U1E_RS06570

Oxidative phosphorylation
1. Cytochrome Cbb3 oxidase (Ubiquinol), EC 1.10.3.10
   4 H+ [cytosol] + 0.5 O2 [cytosol] + Ubiquinol-8 [cytosol] => H2O [cytosol] + 4 H+ [extracellular space] + Ubiquinone-8 [cytosol]
   Genes: 1157036.3.957_10.peg or 1157036.3.958_9.peg or 1157036.3.959_11.peg or 1157036.3.960_12.peg
2. Inorganic Diphosphatase, EC 3.6.1.1
   H2O + Diphosphate => H+ + 2 phosphate  (cytosol)
   Genes: U1E_RS13390

tRNA Charging
1. glutamyl-tRNA reductase, EC 1.2.1.70
   L-Glutamyl-tRNA(Glu) + H+ + NADPH => L-Glutamate 1-semialdehyde + NADP+ + tRNA (Glu)  (cytosol)
   Genes: U1E_RS11855
2. Glutamyl-tRNA synthetase, EC 6.1.1.17
   ATP + L-glutamate + tRNA (Glu) => AMP + L-Glutamyl-tRNA(Glu) + Diphosphate  (cytosol)
   Genes: U1E_RS06360

Tetrahydrobiopterin metabolism
1. GTP Cyclohydrolase I, EC 3.5.4.16
   GTP + H2O => 7,8-dihydroneopterin 3-triphosphate(4-) + Formate + H+  (cytosol)
   Genes: 1157036.3.495_2.peg

Miscellaneous
1. Carboxylic Acid Dissociation, EC 4.2.1.1
   CO2 + H2O <=> H+ + Bicarbonate  (cytosol)

Selenoamino acid metabolism
1. Cystathionine Gamma-Lyase, EC 4.4.1.1
   H2O + selenomethionine <=> 2-Oxobutanoate + Methaneselenol + Ammonium  (cytosol)
   Genes: 1157036.3.374.peg

Biosynthesis of siderophore group nonribosomal peptides
1. isochorismatase, EC 3.3.2.1
   H2O + Isochorismate => 2,3-Dihydro-2,3-dihydroxybenzoate + Pyruvate  (cytosol)
   Genes: U1E_RS16865

Nitrogen metabolism
1. nitric oxide dioxygenase, EC 1.14.12.17
   NADH + 2 Nitric oxide + 2 O2 => H+ + NAD+ + 2 Nitrate  (cytosol)
   Genes: 1157036.3.180_88.peg
2. nitric oxide dioxygenase, EC 1.14.12.17
   NADPH + 2 Nitric oxide + 2 O2 => H+ + NADP+ + 2 Nitrate  (cytosol)
   Genes: 1157036.3.180_88.peg

Lipoate metabolism
1. RE1944, EC 2.3.1.65
   ATP + Lipoate <=> lipoyl-AMP(1-) + Diphosphate  (cytosol)
   Genes: U1E_RS08710 or U1E_RS05360

Sulfur metabolism
1. sulfite reductase (NADPH2), EC 1.8.1.2
   5 H+ + 3 NADPH + Sulfite => 3 H2O + Hydrogen sulfide + 3 NADP+  (cytosol)
   Genes: 1157036.3.2542_15.peg
2. Thioredoxin reductase (EC 1.8.1.9)
   H+ + NADPH + Oxidized thioredoxin <=> NADP+ + Reduced thioredoxin  (cytosol)
   Genes: U1E_RS07520 or U1E_RS10925 or U1E_RS15525

Others
1. Peptide-methionine thioredoxin-disulfide S-oxidoreductase
   H2O + Peptide-L-methionine + Oxidized thioredoxin <=> Peptide-L-methionine (R)-S-oxide + Reduced thioredoxin  (cytosol)
   Genes: U1E_RS10660